One subsystem of PP2016-00593DR3_Data3Model_Photoautotrophy (Apolinario8/UC_projeto), a genome-scale metabolic model of an organism or community that the file does not name: 7 reactions and 7 genes.
The model file names no subsystems; reactions are grouped by the subsystem or pathway that their identifiers have in BiGG, VMH, KEGG or MetaCyc, so a group may be only a fragment of its pathway.

reaction | equation | compartment | EC | gene rule | PMID
guanine deaminase | Guanine + 2 H+ + H2O -> Ammonium + Xanthine | cytoplasm | 3.5.4.3 | maker_Scaffold_1792-augustus-gene-0.39 | -
CDP phosphohydrolase | CDP + H2O -> CMP + H+ + Phosphate | cytoplasm | 3.6.1.5, 3.6.1.6 | genemark_Scaffold_651-abinit-gene-0.33 | -
ATP:thymidine 5'-phosphotransferase | ATP + Thymidine -> ADP + dTMP + H+ | cytoplasm | 2.7.1.145, 2.7.1.21 | maker_Scaffold_439-augustus-gene-0.185 | -
UMP kinase | ATP + UMP -> ADP + UDP | cytoplasm | 2.7.4.14, 2.7.4.22, 2.7.4.4 | maker_Scaffold_123-augustus-gene-0.233 | -
dTMP kinase | ATP + dUMP -> ADP + dUDP | cytoplasm | 2.7.4.12, 2.7.4.13, 2.7.4.9 | maker_Scaffold_81-snap-gene-0.140 | -
ATP:deoxyuridine 5'-phosphotransferase | ATP + Deoxyuridine -> ADP + dUMP + H+ | cytoplasm | 2.7.1.145, 2.7.1.21 | maker_Scaffold_439-augustus-gene-0.185 | -
2'-Deoxyuridine 5'-monophosphate phosphohydrolase | dUMP + H2O -> Deoxyuridine + Phosphate | cytoplasm | 3.1.3.5, 3.1.3.89 | (maker_Scaffold_336-augustus-gene-0.62) or (maker_Scaffold_1250-snap-gene-0.72) | -

Subsystem: Nucleotide Salvage Pathway